GCF_964063755.1_Latilactobacillus_sakei_CIRM-BIA1912_protein_gapfilled_noO2_appliedMedium (Shinzen31/content): Pyruvate metabolism
Organism: an organism or community that the file does not name
6 reactions and 9 genes.
The model file names no subsystems; reactions are grouped by the subsystem or pathway that their identifiers have in BiGG, VMH, KEGG or MetaCyc, so a group may be only a fragment of its pathway.

- L-Malate + NAD => NADH + CO2 + Pyruvate in the cytosol. (S)-malate:NAD+ oxidoreductase (decarboxylating) (EC 1.1.1.38, 1.1.1.39), encoded by WP_011374150.1.
- O2 + Phosphate + Pyruvate + H+ => CO2 + H2O2 + Acetylphosphate in the cytosol. Pyruvate:oxygen 2-oxidoreductase (phosphorylating) (EC 1.2.3.3), encoded by WP_011375511.1 or WP_099947670.1.
- H2O + Acetylphosphate => Phosphate + Acetate + H+ in the cytosol. Acetyl phosphate phosphohydrolase (EC 3.6.1.7), encoded by WP_099947707.1.
- ATP + Phosphate + Pyruvate => PPi + AMP + Phosphoenolpyruvate + 2 H+ in the cytosol. ATP:pyruvate,phosphate phosphotransferase (EC 2.7.9.1), encoded by WP_056947868.1.
- Oxaloacetate + H+ => CO2 + Pyruvate in the cytosol. oxaloacetate carboxy-lyase (pyruvate-forming) (EC 1.1.1.38, 1.1.1.40, 4.1.1.112), encoded by WP_056947971.1 or WP_099947674.1 or WP_076632381.1.
- Acetyl-CoA + Formate => CoA + Pyruvate in the cytosol. Acetyl-CoA:formate C-acetyltransferase (EC 2.3.1.54), encoded by WP_056947622.1.

Genes: WP_011375511.1, WP_099947670.1, WP_011374150.1, WP_099947707.1, WP_056947868.1, WP_056947971.1, WP_099947674.1, WP_076632381.1, WP_056947622.1